AGORA2 Streptococcus salivarius JIM8777: Arginine and proline metabolism
Organism: Streptococcus salivarius JIM8777
15 reactions and 18 genes.

1. acetylglutamate kinase, EC 2.7.2.8
   N-acetyl-L-glutamate(2-) + ATP → N-acetyl-L-gamma-glutamyl phosphate(3-) + ADP  (cytosol)
   Genes: 347253.5.381_19_1.peg

2. N-acetylornithine carbamoyltransferase, EC 2.1.3.9
   N(2)-acetyl-L-ornithine + Carbamoyl phosphate → N-Acetyl-L-citrulline + phosphate  (cytosol)
   Genes: 347253.5.peg.539

3. acetylornithine transaminase, EC 2.6.1.11
   N(2)-acetyl-L-ornithine + 2-Oxoglutarate ⇌ 2-acetamido-5-oxopentanoate + L-glutamate  (cytosol)
   Genes: 347253.5.380_7.peg

4. glutamate 5-kinase, EC 2.7.2.11
   ATP + L-glutamate → ADP + L-Glutamate 5-phosphate  (cytosol)
   Genes: 347253.5.1640.peg

5. Glutamate-5-semialdehyde dehydrogenase, reversible, EC 1.2.1.41
   L-Glutamate 5-phosphate + H+ + NADPH ⇌ L-Glutamate 5-semialdehyde + NADP+ + phosphate  (cytosol)
   Genes: 347253.5.1639.peg

6. Adenosylmethionine Decarboxylase, EC 4.1.1.50
   S-Adenosyl-L-methionine + H+ ⇌ S-Adenosylmethioninamine + CO2  (cytosol)

7. L-Erythro-4-Hydroxyglutamate:2-Oxoglutarate Aminotransferase, EC 2.6.1.1
   2-Oxoglutarate + erythro-4-hydroxy-L-glutamate(1-) → 4-hydroxy-2-oxoglutarate(2-) + L-glutamate  (cytosol)
   Genes: g.26457.CDS.1184 or g.26457.CDS.1072

8. gamma-glutamyl-gamma aminobutyric acid dehydrogenase, EC 1.2.1.-
   gamma-glutamyl-gamma-butyraldehyde + H2O + NADP+ ⇌ gamma-glutamyl-gamma aminobutyric acid + 2 H+ + NADPH  (cytosol)
   Genes: g.26457.CDS.1684

9. Gamma-glutamyl-gamma aminobutyric acid dehydrogenase, NAD, EC 1.2.1.-
   gamma-glutamyl-gamma-butyraldehyde + H2O + NAD+ ⇌ gamma-glutamyl-gamma aminobutyric acid + 2 H+ + NADH  (cytosol)
   Genes: g.26457.CDS.1684

10. methylthioadenosine nucleosidase, EC 3.2.2.16
   5-Methylthioadenosine + H2O → 5-Methylthio-D-ribose + Adenine  (cytosol)
   Genes: g.26457.CDS.353 and g.26457.CDS.353

11. L-ProlineNADP+ 5-oxidoreductase, EC 1.5.1.2
   NADP+ + L-proline ⇌ 1-Pyrroline-5-carboxylate + 2 H+ + NADPH  (cytosol)
   Genes: 347253.5.peg.1782

12. L-ProlineNAD+ 5-Oxidoreductase, EC 1.5.1.2, 1.5.99.8
   NAD+ + L-proline → 1-Pyrroline-5-carboxylate + 2 H+ + NADH  (cytosol)
   Genes: g.26457.CDS.1428

13. N-succinyl-L-citrulline desuccinylase (spontaneous)
   H2O + N-succinyl-L-citrulline → L-citrulline + H+ + Succinate  (cytosol)

14. putative succinylornthine synthesis (hypothetical reaction)
   Ornithine + Succinate → H2O + N2-Succinyl-L-ornithine  (cytosol)

15. urease, EC 3.5.1.5
   H2O + 2 H+ + Urea → CO2 + 2 Ammonium  (cytosol)
   Genes: (g.26457.CDS.961 and g.26457.CDS.368 and g.26457.CDS.714) or (g.26457.CDS.196 and g.26457.CDS.970 and g.26457.CDS.432 and g.26457.CDS.530)

Genes: 347253.5.381_19_1.peg, 347253.5.peg.539, 347253.5.380_7.peg, g.26457.CDS.1184, g.26457.CDS.1072, 347253.5.1639.peg, g.26457.CDS.1684, 347253.5.1640.peg, g.26457.CDS.353, 347253.5.peg.1782, g.26457.CDS.1428, g.26457.CDS.961, g.26457.CDS.368, g.26457.CDS.714, g.26457.CDS.196, g.26457.CDS.970, g.26457.CDS.432, g.26457.CDS.530